One subsystem of AGORA2 Lactobacillus rhamnosus R0011, a genome-scale metabolic model of Lactobacillus rhamnosus R0011, version 2.01: 7 reactions.
Reactions are grouped by the subsystem they have in other AGORA2 strains.

1. Glucuronate transport in via proton symport R-6-Hydroxywarfarin Glucuronate
   R-6-Hydroxywarfarin Glucuronate [extracellular] + H+ [extracellular] → R-6-Hydroxywarfarin Glucuronate [cytoplasm] + H+ [cytoplasm]

2. beta-glucuronidase reaction product export R-6-Hydroxywarfarin
   R-6-Hydroxywarfarin [cytoplasm] → R-6-Hydroxywarfarin [extracellular]

3. Glucuronate transport in via proton symport R-7-Hydroxy Warfarin Glucuronate
   R-7-Hydroxy Warfarin Glucuronate [extracellular] + H+ [extracellular] → R-7-Hydroxy Warfarin Glucuronate [cytoplasm] + H+ [cytoplasm]

4. beta-glucuronidase reaction product export R-7-Hydroxywarfarin
   R-7-Hydroxywarfarin [cytoplasm] → R-7-Hydroxywarfarin [extracellular]

5. Glucuronate transport in via proton symport R-8-Hydroxywarfarin Glucuronate
   R-8-Hydroxywarfarin Glucuronate [extracellular] + H+ [extracellular] → R-8-Hydroxywarfarin Glucuronate [cytoplasm] + H+ [cytoplasm]

6. beta-glucuronidase reaction product export R-8-Hydroxywarfarin
   R-8-Hydroxywarfarin [cytoplasm] → R-8-Hydroxywarfarin [extracellular]

7. Transport of 1,4-Dihydroxy-2-naphthoyl-CoA, hypothetical reaction
   1,4-Dihydroxy-2-naphthoyl-CoA [extracellular] ⇌ 1,4-Dihydroxy-2-naphthoyl-CoA [cytoplasm]

Subsystem: Transport